mycolate biosynthesis in Phycisphaera mikurensis
Subsystem of Phycisphaera-mikurensis (paromita98/RECONSTRUCTION-OF-GENOME-SCALE-METABOLIC-MODEL), a genome-scale metabolic model of Phycisphaera mikurensis. It holds 59 reactions and 6 genes.

1. Dodecanoyl-[acyl-carrier protein]:malonyl-CoA C-acyltransferase(decarboxylating, oxoacyl- and enoyl-reducing), EC 1.3.1.9
   H+ + NADH + (2E)-Dodecenoyl-[acp] => NAD + Dodecanoyl-ACP  (cytosol)
   Genes: NC_017080_1_2467609_2466803

2. dodecanoyl-[acyl-carrier-protein]:malonyl-[acyl-carrier-protein] C-acyltransferase (decarboxylating), EC 2.3.1.179, 2.3.1.41
   H+ + Dodecanoyl-ACP + Malonyl-acyl-carrierprotein- => CO2 + 3-oxotetradecanoyl-acp + ACP  (cytosol)
   Genes: NC_017080_1_2032234_2031251 or NC_017080_1_2698857_2697613 or NC_017080_1_347468_346191

3. (3R)-3-Hydroxytetradecanoyl-[acyl-carrier-protein]:NADP+ oxidoreductase, EC 1.1.1.100
   NADP + HMA <=> H+ + NADPH + 3-oxotetradecanoyl-acp  (cytosol)
   Genes: NC_017080_1_2700291_2699545

4. acetyl-CoA:[acyl-carrier-protein] S-acetyltransferase, EC 2.3.1.180
   Acetyl-CoA + ACP <=> CoA + Acetyl-ACP  (cytosol)
   Genes: NC_017080_1_2032246_2031248

5. Acyl-[acyl-carrier-protein]:malonyl-[acyl-carrier-protein] C-acyltransferase (decarboxylating), EC 2.3.1.179, 2.3.1.41
   H+ + Malonyl-acyl-carrierprotein- + Acetyl-ACP => CO2 + Acetoacetyl-ACP + ACP  (cytosol)
   Genes: NC_017080_1_2032234_2031251 or NC_017080_1_2698857_2697613 or NC_017080_1_347468_346191

6. (3R)-3-Hydroxybutanoyl-[acyl-carrier protein]:NADP+ oxidoreductase, EC 1.1.1.100
   NADP + (R)-3-Hydroxybutanoyl-[acyl-carrier protein] <=> H+ + NADPH + Acetoacetyl-ACP  (cytosol)
   Genes: NC_017080_1_2700291_2699545

7. Malonyl-CoA:[acyl-carrier-protein] S-malonyltransferase, EC 2.3.1.86
   Malonyl-CoA + ACP => CoA + Malonyl-acyl-carrierprotein-  (cytosol)

8. Octanoyl-[acyl-carrier protein]:malonyl-[acyl-carrier-protein] C-acyltransferase (decarboxylating), EC 2.3.1.179, 2.3.1.41
   H+ + Octanoyl-ACP + Malonyl-acyl-carrierprotein- => CO2 + 3-oxodecanoyl-acp + ACP  (cytosol)
   Genes: NC_017080_1_2032234_2031251 or NC_017080_1_2698857_2697613 or NC_017080_1_347468_346191

9. (3R)-3-Hydroxydecanoyl-[acyl-carrier-protein]:NADP+ oxidoreductase, EC 1.1.1.100
   H+ + NADPH + 3-oxodecanoyl-acp => NADP + (R)-3-Hydroxydecanoyl-[acyl-carrier protein]  (cytosol)
   Genes: NC_017080_1_2700291_2699545

10. (3R)-3-Hydroxybutanoyl-[acyl-carrier-protein] hydro-lyase, EC 2.3.1.86
   (R)-3-Hydroxydecanoyl-[acyl-carrier protein] <=> H2O + (2E)-Decenoyl-[acp]  (cytosol)

11. Decanoyl-[acyl-carrier protein]:malonyl-CoA C-acyltransferase(decarboxylating, oxoacyl- and enoyl-reducing), EC 1.3.1.9
   H+ + NADH + (2E)-Decenoyl-[acp] => NAD + Decanoyl-ACP  (cytosol)
   Genes: NC_017080_1_2467609_2466803

12. Decanoyl-[acyl-carrier protein]:malonyl-[acyl-carrier-protein] C-acyltransferase (decarboxylating), EC 2.3.1.179, 2.3.1.41
   H+ + Decanoyl-ACP + Malonyl-acyl-carrierprotein- => CO2 + 3-oxododecanoyl-acp + ACP  (cytosol)
   Genes: NC_017080_1_2032234_2031251 or NC_017080_1_2698857_2697613 or NC_017080_1_347468_346191

13. (3R)-3-Hydroxydodecanoyl-[acyl-carrier-protein]:NADP+ oxidoreductase, EC 1.1.1.100
   NADP + D-3-Hydroxydodecanoyl-[acp] <=> H+ + NADPH + 3-oxododecanoyl-acp  (cytosol)
   Genes: NC_017080_1_2700291_2699545

14. Tetradecanoyl-[acyl-carrier protein]:malonyl-[acyl-carrier-protein] C-acyltransferase (decarboxylating), EC 2.3.1.179, 2.3.1.41
   H+ + Myristoyl-ACP + Malonyl-acyl-carrierprotein- => CO2 + 3-oxohexadecanoyl-acp + ACP  (cytosol)
   Genes: NC_017080_1_2032234_2031251 or NC_017080_1_2698857_2697613 or NC_017080_1_347468_346191

15. (3R)-3-Hydroxypalmitoyl-[acyl-carrier-protein]:NADP+ oxidoreductase, EC 1.1.1.100
   NADP + R-3-hydroxypalmitoyl-acyl-carrierprotein- <=> H+ + NADPH + 3-oxohexadecanoyl-acp  (cytosol)
   Genes: NC_017080_1_2700291_2699545

16. butyryl-[acyl-carrier protein]:malonyl-[acyl-carrier-protein] C-acyltransferase (decarboxylating), EC 2.3.1.179, 2.3.1.41
   H+ + Butyryl-ACP + Malonyl-acyl-carrierprotein- => CO2 + 3-Oxohexanoyl-[acp] + ACP  (cytosol)
   Genes: NC_017080_1_2032234_2031251 or NC_017080_1_2698857_2697613 or NC_017080_1_347468_346191

17. (3R)-3-Hydroxyhexanoyl-[acyl-carrier-protein]:NADP+ oxidoreductase, EC 1.1.1.100
   NADP + D-3-Hydroxyhexanoyl-[acp] <=> H+ + NADPH + 3-Oxohexanoyl-[acp]  (cytosol)
   Genes: NC_017080_1_2700291_2699545

18. hexanoyl-[acyl-carrier protein]:malonyl-[acyl-carrier-protein] C-acyltransferase (decarboxylating), EC 2.3.1.179, 2.3.1.41
   H+ + Hexanoyl-ACP + Malonyl-acyl-carrierprotein- => CO2 + 3-oxooctanoyl-acp + ACP  (cytosol)
   Genes: NC_017080_1_2032234_2031251 or NC_017080_1_2698857_2697613 or NC_017080_1_347468_346191

19. (3R)-3-Hydroxyoctanoyl-[acyl-carrier-protein]:NADP+ oxidoreductase, EC 1.1.1.100
   NADP + (R)-3-Hydroxyoctanoyl-[acyl-carrier protein] <=> H+ + NADPH + 3-oxooctanoyl-acp  (cytosol)
   Genes: NC_017080_1_2700291_2699545

20. 3-oxoacyl-[acyl-carrier-protein] synthase (n-C12:1), EC 2.3.1.179, 2.3.1.41
   H+ + Malonyl-acyl-carrierprotein- + cis-dec-3-enoyl-[acyl-carrier protein] => CO2 + ACP + 3-oxo-cis-dodec-5-enoyl-[acyl-carrier protein]  (cytosol)
   Genes: NC_017080_1_2698857_2697613 or NC_017080_1_347468_346191

21. 3-oxoacyl-[acyl-carrier-protein] reductase (n-C12:1), EC 1.1.1.100
   H+ + NADPH + 3-oxo-cis-dodec-5-enoyl-[acyl-carrier protein] <=> NADP + (R)-3-hydroxy-cis-dodec-5-enoyl-[acyl-carrier protein]  (cytosol)
   Genes: NC_017080_1_2700291_2699545

22. 3-hydroxyacyl-[acyl-carrier-protein] dehydratase (n-C12:1), EC 4.2.1.59, 4.2.1.58, 4.2.1.60, 4.2.1.61
   (R)-3-hydroxy-cis-dodec-5-enoyl-[acyl-carrier protein] => H2O + trans-3-cis-5-dodecenoyl-[acyl-carrier protein]  (cytosol)

23. enoyl-[acyl-carrier-protein] reductase (NADH) (n-C12:1), EC 1.3.1.9
   H+ + NADH + trans-3-cis-5-dodecenoyl-[acyl-carrier protein] <=> NAD + cis-dodec-5-enoyl-[acyl-carrier protein]  (cytosol)
   Genes: NC_017080_1_2467609_2466803

24. 3-oxoacyl-[acyl-carrier-protein] synthase (n-C14:1), EC 2.3.1.179, 2.3.1.41
   H+ + Malonyl-acyl-carrierprotein- + cis-dodec-5-enoyl-[acyl-carrier protein] => CO2 + ACP + 3-oxo-cis-myristol-7-eoyl-[acyl-carrier protein]  (cytosol)
   Genes: NC_017080_1_2698857_2697613 or NC_017080_1_347468_346191

25. 3-oxoacyl-[acyl-carrier-protein] reductase (n-C14:1), EC 1.1.1.100
   H+ + NADPH + 3-oxo-cis-myristol-7-eoyl-[acyl-carrier protein] <=> NADP + (R)-3-hydroxy-cis-myristol-7-eoyl-[acyl-carrier protein]  (cytosol)
   Genes: NC_017080_1_2700291_2699545

26. 3-hydroxyacyl-[acyl-carrier-protein] dehydratase (n-C14:1), EC 4.2.1.59, 4.2.1.58, 4.2.1.60, 4.2.1.61
   (R)-3-hydroxy-cis-myristol-7-eoyl-[acyl-carrier protein] => H2O + trans-3-cis-7-myristoleoyl-[acyl-carrier protein]  (cytosol)

27. enoyl-[acyl-carrier-protein] reductase (NADH) (n-C14:1), EC 1.3.1.9
   H+ + NADH + trans-3-cis-7-myristoleoyl-[acyl-carrier protein] <=> NAD + Tetradecenoyl-ACP  (cytosol)
   Genes: NC_017080_1_2467609_2466803

28. 3-oxoacyl-[acyl-carrier-protein] synthase (n-C16:1), EC 2.3.1.179, 2.3.1.41
   H+ + Malonyl-acyl-carrierprotein- + Tetradecenoyl-ACP => CO2 + ACP + 3-oxo-cis-palm-9-eoyl-[acyl-carrier protein]  (cytosol)
   Genes: NC_017080_1_2698857_2697613 or NC_017080_1_347468_346191

29. 3-oxoacyl-[acyl-carrier-protein] reductase (n-C16:1), EC 1.1.1.100
   H+ + NADPH + 3-oxo-cis-palm-9-eoyl-[acyl-carrier protein] <=> NADP + (R)-3-hydroxy-cis-palm-9-eoyl-[acyl-carrier protein]  (cytosol)
   Genes: NC_017080_1_2700291_2699545

30. 3-hydroxyacyl-[acyl-carrier-protein] dehydratase (n-C16:1), EC 4.2.1.59, 4.2.1.58, 4.2.1.60, 4.2.1.61
   (R)-3-hydroxy-cis-palm-9-eoyl-[acyl-carrier protein] => H2O + trans-3-cis-9-palmitoleoyl-[acyl-carrier protein]  (cytosol)

31. enoyl-[acyl-carrier-protein] reductase (NADH) (n-C16:1), EC 1.3.1.9
   H+ + NADH + trans-3-cis-9-palmitoleoyl-[acyl-carrier protein] <=> NAD + Hexadecenoyl-ACP  (cytosol)
   Genes: NC_017080_1_2467609_2466803

32. 3-oxoacyl-[acyl-carrier-protein] synthase (n-C18:1), EC 2.3.1.179, 2.3.1.41
   H+ + Malonyl-acyl-carrierprotein- + Hexadecenoyl-ACP => CO2 + ACP + 3-oxo-cis-vacc-11-enoyl-[acyl-carrier protein]  (cytosol)
   Genes: NC_017080_1_2698857_2697613 or NC_017080_1_347468_346191

33. 3-oxoacyl-[acyl-carrier-protein] reductase (n-C18:1), EC 1.1.1.100
   H+ + NADPH + 3-oxo-cis-vacc-11-enoyl-[acyl-carrier protein] <=> NADP + (R)-3-hydroxy-cis-vacc-11-enoyl-[acyl-carrier protein]  (cytosol)
   Genes: NC_017080_1_2700291_2699545

34. 3-hydroxyacyl-[acyl-carrier-protein] dehydratase (n-C18:1), EC 4.2.1.59, 4.2.1.58, 4.2.1.60, 4.2.1.61
   (R)-3-hydroxy-cis-vacc-11-enoyl-[acyl-carrier protein] => H2O + trans-3-cis-11-vacceoyl-[acyl-carrier protein]  (cytosol)

35. enoyl-[acyl-carrier-protein] reductase (NADH) (n-C18:1), EC 1.3.1.9
   H+ + NADH + trans-3-cis-11-vacceoyl-[acyl-carrier protein] <=> NAD + Octadecenoyl-ACP  (cytosol)
   Genes: NC_017080_1_2467609_2466803

36. 3-oxoacyl-[acyl-carrier-protein] synthase (n-C18:0), EC 2.3.1.179, 2.3.1.41
   H+ + Malonyl-acyl-carrierprotein- + Palmitoyl-ACP => CO2 + ACP + 3-Oxooctadecanoyl-[acyl-carrier protein]  (cytosol)
   Genes: NC_017080_1_2698857_2697613 or NC_017080_1_347468_346191

37. 3-oxoacyl-[acyl-carrier-protein] reductase (n-C18:0), EC 1.1.1.100
   H+ + NADPH + 3-Oxooctadecanoyl-[acyl-carrier protein] <=> NADP + R-3-Hydroxyoctadecanoyl-acyl-carrierprotein-  (cytosol)
   Genes: NC_017080_1_2700291_2699545

38. 3-hydroxyacyl-[acyl-carrier-protein] dehydratase (n-C18:0), EC 4.2.1.59, 4.2.1.58, 4.2.1.60, 4.2.1.61
   R-3-Hydroxyoctadecanoyl-acyl-carrierprotein- => H2O + trans-octadec-2-enoyl-[acyl-carrier protein]  (cytosol)

39. b-ketoacyl synthetase (Iso-C14:0), EC 2.3.1.179, 2.3.1.41
   12 H+ + 8 NADPH + 4 Malonyl-acyl-carrierprotein- + Iso-C6:0 ACP => 4 CO2 + 4 H2O + 8 NADP + 4 ACP + Iso-C14:0 ACP  (cytosol)
   Genes: NC_017080_1_2698857_2697613 or NC_017080_1_347468_346191

40. b-ketoacyl synthetase (Iso-C15:0), EC 2.3.1.179, 2.3.1.41
   12 H+ + 8 NADPH + 4 Malonyl-acyl-carrierprotein- + Iso-C7:0 ACP => 4 CO2 + 4 H2O + 8 NADP + 4 ACP + iso-C15:0 ACP  (cytosol)
   Genes: NC_017080_1_2698857_2697613 or NC_017080_1_347468_346191

41. b-ketoacyl synthetase (C15:0), EC 2.3.1.179, 2.3.1.41
   15 H+ + 10 NADPH + 5 Malonyl-acyl-carrierprotein- + Fatty Acid (n-C5:0 ACP) => 5 CO2 + 5 H2O + 10 NADP + 5 ACP + pentadecanoyl-ACP (n-C15:0ACP)  (cytosol)
   Genes: NC_017080_1_2698857_2697613 or NC_017080_1_347468_346191

42. b-ketoacyl synthetase (Iso-C16:0), EC 2.3.1.179, 2.3.1.41
   15 H+ + 10 NADPH + 5 Malonyl-acyl-carrierprotein- + Iso-C6:0 ACP => 5 CO2 + 5 H2O + 10 NADP + 5 ACP + Iso-C16:0 ACP  (cytosol)
   Genes: NC_017080_1_2698857_2697613 or NC_017080_1_347468_346191

43. b-ketoacyl synthetase (C17:0), EC 2.3.1.179, 2.3.1.41
   18 H+ + 12 NADPH + 6 Malonyl-acyl-carrierprotein- + Fatty Acid (n-C5:0 ACP) => 6 CO2 + 6 H2O + 12 NADP + 6 ACP + heptadecanoyl-ACP (n-C17:0ACP)  (cytosol)
   Genes: NC_017080_1_2698857_2697613 or NC_017080_1_347468_346191

44. MALONYL-ACPDECARBOX-RXN, EC 2.3.1.179, 2.3.1.41
   H+ + Malonyl-acyl-carrierprotein- => CO2 + Acetyl-ACP  (cytosol)
   Genes: NC_017080_1_2698857_2697613 or NC_017080_1_347468_346191

45. (3R)-3-Hydroxybutanoyl-[acyl-carrier-protein] hydro-lyase, EC 4.2.1.59, 4.2.1.58, 4.2.1.60, 4.2.1.61
   (R)-3-Hydroxybutanoyl-[acyl-carrier protein] => H2O + But-2-enoyl-[acyl-carrier protein]  (cytosol)

46. Butyryl-[acyl-carrier protein]:malonyl-CoA C-acyltransferase(decarboxylating, oxoacyl- and enoyl-reducing), EC 1.3.1.9
   H+ + NADH + But-2-enoyl-[acyl-carrier protein] => NAD + Butyryl-ACP  (cytosol)
   Genes: NC_017080_1_2467609_2466803

47. 3-hydroxyacyl-[acyl-carrier-protein] dehydratase (n-C4:0), EC 4.2.1.59, 4.2.1.58, 4.2.1.60, 4.2.1.61
   (R)-3-Hydroxyacyl-[acyl-carrier protein] <=> H2O + But-2-enoyl-[acyl-carrier protein]  (cytosol)

48. (3R)-3-Hydroxybutanoyl-[acyl-carrier-protein] hydro-lyase, EC 2.3.1.86
   D-3-Hydroxyhexanoyl-[acp] <=> H2O + (2E)-Hexenoyl-[acp]  (cytosol)

49. Hexanoyl-[acyl-carrier protein]:malonyl-CoA C-acyltransferase(decarboxylating, oxoacyl- and enoyl-reducing), EC 1.3.1.9
   H+ + NADH + (2E)-Hexenoyl-[acp] => NAD + Hexanoyl-ACP  (cytosol)
   Genes: NC_017080_1_2467609_2466803

50. (3R)-3-Hydroxypalmitoyl-[acyl-carrier-protein] hydro-lyase, EC 2.3.1.86
   R-3-hydroxypalmitoyl-acyl-carrierprotein- <=> H2O + (2E)-Hexadecenoyl-[acp]  (cytosol)

51. Hexadecanoyl-[acyl-carrier protein]:malonyl-CoA C-acyltransferase(decarboxylating, oxoacyl- and enoyl-reducing), EC 1.3.1.9
   H+ + NADH + (2E)-Hexadecenoyl-[acp] => NAD + hexadecanoyl-acp  (cytosol)
   Genes: NC_017080_1_2467609_2466803

52. trans hexadecenoyl-[acp] reductase, EC 1.3.1.9
   H+ + NADH + (2E)-Hexadecenoyl-[acp] => NAD + Palmitoyl-ACP  (cytosol)
   Genes: NC_017080_1_2467609_2466803

53. (3R)-3-Hydroxybutanoyl-[acyl-carrier-protein] hydro-lyase, EC 2.3.1.86
   (R)-3-Hydroxyoctanoyl-[acyl-carrier protein] => H2O + (2E)-Octenoyl-[acp]  (cytosol)

54. Octanoyl-[acyl-carrier protein]:malonyl-CoA C-acyltransferase(decarboxylating, oxoacyl- and enoyl-reducing), EC 1.3.1.9
   H+ + NADH + (2E)-Octenoyl-[acp] => NAD + Octanoyl-ACP  (cytosol)
   Genes: NC_017080_1_2467609_2466803

55. (3R)-3-Hydroxypalmitoyl-[acyl-carrier-protein] hydro-lyase, EC 2.3.1.86
   HMA <=> H2O + (2E)-Tetradecenoyl-[acp]  (cytosol)

56. Tetradecanoyl-[acyl-carrier protein]:malonyl-CoA C-acyltransferase(decarboxylating, oxoacyl- and enoyl-reducing), EC 1.3.1.9
   H+ + NADH + (2E)-Tetradecenoyl-[acp] => NAD + Myristoyl-ACP  (cytosol)
   Genes: NC_017080_1_2467609_2466803

57. acyl-[acyl-carrier-protein]:NAD+ oxidoreductase, EC 1.3.1.9
   H+ + NADH + trans-2,3-Dehydroacyl-[acyl-carrier protein] => NAD + Acyl-[acyl-carrier protein]  (cytosol)
   Genes: NC_017080_1_2467609_2466803

58. (3R)-3-Hydroxypalmitoyl-[acyl-carrier protein] hydro-lyase, EC 4.2.1.59, 4.2.1.58, 4.2.1.60, 4.2.1.61
   R-3-hydroxypalmitoyl-acyl-carrierprotein- <=> H2O + 2-Hexadecenoyl-[acyl-carrier protein]  (cytosol)

59. rxn07579, EC 1.3.1.9
   H+ + NADH + (2E)-Octadecenoyl-[acp] => NAD + Stearoyl-[acyl-carrier protein]  (cytosol)
   Genes: NC_017080_1_2467609_2466803